One subsystem of AGORA2 Escherichia coli O104 H4 str Ec11 5603, a genome-scale metabolic model of Escherichia coli O104 H4 str Ec11 5603, version 2.01: 13 reactions and 23 genes.

reaction | equation | compartment | EC | gene rule | PMID
D-Glutamate hydro-lyase (cyclizing) | D-Glutamate <=> 5-Oxo-D-proline + H2O | cytosol | - | BAE71_RS17380 | -
glutamate racemase | D-Glutamate <=> L-glutamate | cytosol | 5.1.1.3 | 1240765.3.5078.peg | -
4-aminobutyrate transaminase | 4-Aminobutanoate + 2-Oxoglutarate <=> L-glutamate + Succinic semialdehyde | cytosol | 2.6.1.19 | BAE71_RS09765 or BAE71_RS17580 | -
L-Alanine Transaminase | 2-Oxoglutarate + L-alanine <=> L-glutamate + Pyruvate | cytosol | 2.6.1.2 | 1240765.3.3122.peg | -
ATP:L-glutamate 1-phosphotransferase | ATP + L-glutamate + H+ <=> ADP + L-Glutamyl 1-phosphate | cytosol | - | BAE71_RS19020 or WP_000111269.1 | -
Glutamine Synthetase | ATP + L-glutamate + Ammonium => ADP + L-glutamine + H+ + phosphate | cytosol | 6.3.1.2 | 1240765.3.4967_18.peg | -
glutaminase | L-glutamine + H2O => L-glutamate + Ammonium | cytosol | 1.4.1.13, 1.4.7.1, 3.5.1.2, 3.5.1.38, 4.3.3.6, 6.3.4.2, 6.3.5.2, 6.3.5.4, 6.3.5.5 | 1240765.3.2145.peg or 1240765.3.850.peg | -
Glutamate Decarboxylase | L-glutamate + H+ => 4-Aminobutanoate + CO2 | cytosol | 4.1.1.15 | (BAE71_RS22595 or BAE71_RS10565) or (WP_001295380.1 or WP_000978647.1) | -
glutamate dehydrogenase (NADP) | L-glutamate + H2O + NADP+ <=> 2-Oxoglutarate + H+ + NADPH + Ammonium | cytosol | 1.4.1.4 | 1240765.3.2491_8.peg | -
L-Glutamate:NADP+ oxidoreductase (transaminating) | 2 L-glutamate + NADP+ <=> 2-Oxoglutarate + L-glutamine + H+ + NADPH | cytosol | 1.4.1.13 | BAE71_RS20985 and (BAE71_RS20990 or BAE71_RS17440) | -
glutamate synthase (NADH2) | 2-Oxoglutarate + L-glutamine + H+ + NADH => 2 L-glutamate + NAD+ | cytosol | 1.4.1.13 | 1240765.3.3314_2.peg or 1240765.3.3750_2.peg or 1240765.3.4200_1.peg or 1240765.3.4201_2.peg | -
1-pyrroline-5-carboxylate dehydrogenase | 1-Pyrroline-5-carboxylate + 2 H2O + NAD+ => L-glutamate + H+ + NADH | cytosol | 1.5.1.12 | BAE71_RS07535 | -
1-pyrroline-5-carboxylate dehydrogenase | L-Glutamate 5-semialdehyde + H2O + NAD+ => L-glutamate + 2 H+ + NADH | cytosol | 1.5.1.12 | BAE71_RS07535 | -

Genes: BAE71_RS09765, BAE71_RS17580, 1240765.3.3122.peg, BAE71_RS19020, WP_000111269.1, 1240765.3.4967_18.peg, BAE71_RS22595, BAE71_RS10565, WP_001295380.1, WP_000978647.1, 1240765.3.2491_8.peg, BAE71_RS17380, 1240765.3.2145.peg, 1240765.3.850.peg, BAE71_RS20985, BAE71_RS20990, BAE71_RS17440, 1240765.3.5078.peg, 1240765.3.3314_2.peg, 1240765.3.3750_2.peg, 1240765.3.4200_1.peg, 1240765.3.4201_2.peg, BAE71_RS07535

Subsystem: Glutamate metabolism